Lactobacillus brevis strain SRCM101174 (Tjmoutinho/Lactobacillus): Pyrimidine metabolism
Organism: Levilactobacillus brevis
49 reactions and 35 genes.
The model file names no subsystems; reactions are grouped by the subsystem or pathway that their identifiers have in BiGG, VMH, KEGG or MetaCyc, so a group may be only a fragment of its pathway.

1. ATP:CMP phosphotransferase (rxn00364_c), EC 2.7.4.14, 2.7.4.25
   ATP + CMP + H+ <-> ADP + CDP  (cytosol)
   Genes: 1580__SBML_DOT~SBML_DOT__peg_._1291

2. 2'-Deoxycytidine diphosphate:oxidized-thioredoxin 2'-oxidoreductase (rxn06076_c), EC 1.17.4.1
   CDP + trdrd -> H2O + dCDP + trdox  (cytosol)
   Genes: 1580__SBML_DOT~SBML_DOT__peg_._109 and 1580__SBML_DOT~SBML_DOT__peg_._600 and 1580__SBML_DOT~SBML_DOT__peg_._601

3. ATP:dCDP phosphotransferase (rxn01673_c), EC 2.7.4.6
   ATP + dCDP <-> ADP + dCTP  (cytosol)
   Genes: 1580__SBML_DOT~SBML_DOT__peg_._1395

4. dCTP aminohydrolase (dUMP-forming) (rxn05059_c), EC 3.5.4.30
   2 H2O + dCTP <-> PPi + NH3 + H+ + dUMP  (cytosol)
   Genes: 1580__SBML_DOT~SBML_DOT__peg_._289

5. ATP:deoxyuridine 5'-phosphotransferase (rxn01518_c), EC 2.7.1.21
   ATP + Deoxyuridine <-> ADP + H+ + dUMP  (cytosol)
   Genes: 1580__SBML_DOT~SBML_DOT__peg_._785

6. ATP:dUMP phosphotransferase (rxn01517_c), EC 2.7.4.4, 2.7.4.9
   ATP + H+ + dUMP <-> ADP + dUDP  (cytosol)
   Genes: 1580__SBML_DOT~SBML_DOT__peg_._1092

7. ATP:dUDP phosphotransferase (rxn01678_c), EC 2.7.4.6
   ATP + dUDP <-> ADP + dUTP  (cytosol)
   Genes: 1580__SBML_DOT~SBML_DOT__peg_._1395

8. dUTP nucleotidohydrolase (rxn01519_c), EC 3.6.1.19, 3.6.1.23
   H2O + dUTP -> PPi + 2 H+ + dUMP  (cytosol)
   Genes: 1580__SBML_DOT~SBML_DOT__peg_._581

9. 2'-Deoxyuridine 5'-monophosphate phosphohydrolase (rxn01521_c), EC 3.1.3.5
   H2O + dUMP -> Phosphate + Deoxyuridine  (cytosol)
   Genes: 1580__SBML_DOT~SBML_DOT__peg_._46

10. deoxyuridine:orthophosphate 2-deoxy-D-ribosyltransferase (rxn01799_c), EC 2.4.2.1, 2.4.2.23, 2.4.2.3
   Phosphate + Deoxyuridine <-> Uracil + deoxyribose-1-phosphate  (cytosol)
   Genes: 1580__SBML_DOT~SBML_DOT__peg_._1675 or 1580__SBML_DOT~SBML_DOT__peg_._1673

11. uracil hydro-lyase (adding D-ribose 5-phosphate;pseudouridine-5'-phosphate-forming) (rxn00776_c), EC 3.2.-.-, 4.2.1.70
   Uracil + ribose-5-phosphate -> H2O + Pseudouridine 5'-phosphate  (cytosol)
   Genes: (1580__SBML_DOT~SBML_DOT__peg_._1005 or 1580__SBML_DOT~SBML_DOT__peg_._1296) and 1580__SBML_DOT~SBML_DOT__peg_._1231

12. UMP:diphosphate phospho-alpha-D-ribosyltransferase (rxn00711_c), EC 2.4.2.9
   Uracil + PRPP -> PPi + H+ + UMP  (cytosol)
   Genes: 1580__SBML_DOT~SBML_DOT__peg_._1232 and 1580__SBML_DOT~SBML_DOT__peg_._790

13. Uridine 5'-monophosphate phosphohydrolase (rxn00708_c), EC 3.1.3.5
   H2O + UMP -> Phosphate + Uridine  (cytosol)
   Genes: 1580__SBML_DOT~SBML_DOT__peg_._46

14. Uridine:phosphate alpha-D-ribosyltransferase (rxn01366_c), EC 2.4.2.2, 2.4.2.3
   Phosphate + Uridine <-> Uracil + Ribose 1-phosphate  (cytosol)
   Genes: 1580__SBML_DOT~SBML_DOT__peg_._1673

15. Cytidine:orthophosphate alpha-D-ribosyltransferase (rxn01648_c), EC 2.4.2.2
   Phosphate + Cytidine <-> Cytosine + Ribose 1-phosphate  (cytosol)
   Genes: 1580__SBML_DOT~SBML_DOT__peg_._1673

16. Cytosine aminohydrolase (rxn00717_c), EC 3.5.4.1
   H2O + H+ + Cytosine -> NH3 + Uracil  (cytosol)
   Genes: 1580__SBML_DOT~SBML_DOT__peg_._2007

17. GTP:uridine 5'-phosphotransferase (rxn00713_c), EC 2.7.1.48
   GTP + Uridine <-> GDP + H+ + UMP  (cytosol)
   Genes: 1580__SBML_DOT~SBML_DOT__peg_._1055

18. ATP:UMP phosphotransferase (rxn00119_c), EC 2.7.4.14, 2.7.4.22, 2.7.4.4
   ATP + H+ + UMP <-> ADP + UDP  (cytosol)
   Genes: 1580__SBML_DOT~SBML_DOT__peg_._1753 or 1580__SBML_DOT~SBML_DOT__peg_._1092

19. ATP:uridine 5'-phosphotransferase (rxn00709_c), EC 2.7.1.48
   ATP + Uridine <-> ADP + H+ + UMP  (cytosol)
   Genes: 1580__SBML_DOT~SBML_DOT__peg_._1055

20. ITP:uridine 5'-phosphotransferase (rxn00715_c), EC 2.7.1.48
   ITP + Uridine <-> H+ + IDP + UMP  (cytosol)
   Genes: 1580__SBML_DOT~SBML_DOT__peg_._1055

21. ITP:cytidine 5'-phosphotransferase (rxn00707_c), EC 2.7.1.48
   ITP + Cytidine <-> CMP + H+ + IDP  (cytosol)
   Genes: 1580__SBML_DOT~SBML_DOT__peg_._1291

22. 5,10-Methylenetetrahydrofolate:dUMP C-methyltransferase (rxn01520_c), EC 2.1.1.45
   5-10-Methylenetetrahydrofolate + dUMP -> dTMP + Dihydrofolate  (cytosol)
   Genes: 1580__SBML_DOT~SBML_DOT__peg_._1282

23. Thymidylate 5'-phosphohydrolase (rxn01145_c), EC 3.1.3.35, 3.1.3.5
   H2O + dTMP -> Phosphate + Thymidine  (cytosol)
   Genes: 1580__SBML_DOT~SBML_DOT__peg_._46

24. ATP:thymidine 5'-phosphotransferase (rxn01143_c), EC 2.7.1.21
   ATP + Thymidine <-> ADP + H+ + dTMP  (cytosol)
   Genes: 1580__SBML_DOT~SBML_DOT__peg_._785

25. ATP:dTMP phosphotransferase (rxn01513_c), EC 2.7.4.12, 2.7.4.13, 2.7.4.9
   ATP + H+ + dTMP <-> ADP + dTDP  (cytosol)
   Genes: 1580__SBML_DOT~SBML_DOT__peg_._609

26. ATP:dTDP phosphotransferase (rxn01512_c), EC 2.7.4.6
   ATP + dTDP <-> ADP + TTP  (cytosol)
   Genes: 1580__SBML_DOT~SBML_DOT__peg_._1395

27. ATP:dCMP phosphotransferase (rxn01219_c), EC 2.7.4.14, 2.7.4.25
   ATP + H+ + dCMP <-> ADP + dCDP  (cytosol)
   Genes: 1580__SBML_DOT~SBML_DOT__peg_._1291

28. NADPH:oxidized-thioredoxin oxidoreductase (rxn05289_c), EC 1.6.4.5, 1.8.1.9
   NADPH + H+ + trdox <-> NADP + trdrd  (cytosol)
   Genes: 1580__SBML_DOT~SBML_DOT__peg_._1889 or 1580__SBML_DOT~SBML_DOT__peg_._2537 or 1580__SBML_DOT~SBML_DOT__peg_._650

29. 2'-Deoxyuridine 5'-diphosphate:oxidized-thioredoxin 2'-oxidoreductase (rxn06075_c), EC 1.17.4.1
   UDP + trdrd -> H2O + dUDP + trdox  (cytosol)
   Genes: 1580__SBML_DOT~SBML_DOT__peg_._109 and 1580__SBML_DOT~SBML_DOT__peg_._600 and 1580__SBML_DOT~SBML_DOT__peg_._601

30. ATP:CDP phosphotransferase (rxn00409_c), EC 2.7.4.6
   ATP + CDP <-> ADP + CTP  (cytosol)
   Genes: 1580__SBML_DOT~SBML_DOT__peg_._1395

31. UTP:ammonia ligase(ADP-forming) (rxn00410_c), EC 6.3.4.2
   ATP + NH3 + UTP <-> ADP + Phosphate + CTP + 2 H+  (cytosol)
   Genes: 1580__SBML_DOT~SBML_DOT__peg_._494

32. 2'-Deoxycytidine 5'-monophosphate phosphohydrolase (rxn01218_c), EC 3.1.3.-, 3.1.3.5
   H2O + dCMP -> Phosphate + Deoxycytidine  (cytosol)
   Genes: 1580__SBML_DOT~SBML_DOT__peg_._46

33. Deoxycytidine aminohydrolase (rxn01800_c), EC 3.5.4.14, 3.5.4.5
   H2O + H+ + Deoxycytidine -> NH3 + Deoxyuridine  (cytosol)
   Genes: 1580__SBML_DOT~SBML_DOT__peg_._289 or 1580__SBML_DOT~SBML_DOT__peg_._1083

34. dCMP aminohydrolase (rxn01217_c), EC 3.5.4.12
   H2O + H+ + dCMP -> NH3 + dUMP  (cytosol)
   Genes: 1580__SBML_DOT~SBML_DOT__peg_._1423

35. Orotidine-5'-phosphate:diphosphate phospho-alpha-D-ribosyl-transferase (rxn01362_c), EC 2.4.2.10
   PRPP + Orotate -> PPi + H+ + Orotidylic acid  (cytosol)
   Genes: 1580__SBML_DOT~SBML_DOT__peg_._2337

36. orotidine-5'-phosphate carboxy-lyase (UMP-forming) (rxn00710_c), EC 4.1.1.23
   H+ + Orotidylic acid -> CO2 + UMP  (cytosol)
   Genes: 1580__SBML_DOT~SBML_DOT__peg_._2338

37. 2',3'-Cyclic CMP 3'-nucleotidohydrolase (rxn02762_c), EC 3.1.4.16
   H2O + 2',3'-Cyclic CMP -> H+ + 3'-CMP  (cytosol)
   Genes: 1580__SBML_DOT~SBML_DOT__peg_._2237

38. Cytidine-5'-monophosphate phosphohydrolase (rxn00363_c), EC 3.1.3.5, 3.1.3.91
   H2O + CMP -> Phosphate + Cytidine  (cytosol)
   Genes: 1580__SBML_DOT~SBML_DOT__peg_._46

39. GTP:cytidine 5'-phosphotransferase (rxn00369_c), EC 2.7.1.-, 2.7.1.48
   GTP + Cytidine <-> GDP + CMP + H+  (cytosol)
   Genes: 1580__SBML_DOT~SBML_DOT__peg_._1055

40. ATP:cytidine 5'-phosphotransferase (rxn00365_c), EC 2.7.1.-, 2.7.1.213, 2.7.1.48
   ATP + Cytidine <-> ADP + CMP + H+  (cytosol)
   Genes: 1580__SBML_DOT~SBML_DOT__peg_._1055

41. UTP:cytidine 5'-phosphotransferase (rxn00368_c), EC 2.7.1.48
   UTP + Cytidine <-> UDP + CMP + H+  (cytosol)
   Genes: 1580__SBML_DOT~SBML_DOT__peg_._1055

42. Cytidine aminohydrolase (rxn01368_c), EC 3.5.4.5
   H2O + H+ + Cytidine -> NH3 + Uridine  (cytosol)
   Genes: 1580__SBML_DOT~SBML_DOT__peg_._289 or 1580__SBML_DOT~SBML_DOT__peg_._1083

43. 2',3'-Cyclic UMP 3'-nucleotidohydrolase (rxn02522_c), EC 3.1.4.16
   H2O + 2',3'-Cyclic UMP -> H+ + 3'-UMP  (cytosol)
   Genes: 1580__SBML_DOT~SBML_DOT__peg_._2237

44. 5-Methylcytosine aminohydrolase (rxn01025_c), EC 3.5.4.1
   H2O + H+ + 5-Methylcytosine -> NH3 + Thymine  (cytosol)
   Genes: 1580__SBML_DOT~SBML_DOT__peg_._2007

45. P1,P4-bis(5'-uridyl)-tetraphosphate uridylohydrolase (rxn00714_c), EC 3.6.1.17
   H2O + UppppU -> UTP + H+ + UMP  (cytosol)
   Genes: 1580__SBML_DOT~SBML_DOT__peg_._1218

46. UTP:L-glutamine amido-ligase (ADP-forming) (rxn00412_c), EC 6.3.4.2
   H2O + ATP + L-Glutamine + UTP -> ADP + Phosphate + L-Glutamate + CTP + 2 H+  (cytosol)
   Genes: 1580__SBML_DOT~SBML_DOT__peg_._494

47. ATP:UDP phosphotransferase (rxn00117_c), EC 2.7.4.6
   ATP + UDP <-> ADP + UTP  (cytosol)
   Genes: 1580__SBML_DOT~SBML_DOT__peg_._1395

48. hydrogen-carbonate:L-glutamine amido-ligase (ADP-forming, carbamate-phosphorylating) (rxn00414_c), EC 6.3.5.5
   H2O + 2 ATP + L-Glutamine + H2CO3 -> 2 ADP + Phosphate + L-Glutamate + 2 H+ + Carbamoylphosphate  (cytosol)
   Genes: 1580__SBML_DOT~SBML_DOT__peg_._1233 and 1580__SBML_DOT~SBML_DOT__peg_._1234

49. Carbamoyl-phosphate:L-aspartate carbamoyltransferase (rxn01018_c), EC 2.1.3.2
   L-Aspartate + Carbamoylphosphate -> Phosphate + H+ + N-Carbamoyl-L-aspartate  (cytosol)
   Genes: 1580__SBML_DOT~SBML_DOT__peg_._2319

Genes: 1580__SBML_DOT~SBML_DOT__peg_._1291, 1580__SBML_DOT~SBML_DOT__peg_._1395, 1580__SBML_DOT~SBML_DOT__peg_._46, 1580__SBML_DOT~SBML_DOT__peg_._2338, 1580__SBML_DOT~SBML_DOT__peg_._2007, 1580__SBML_DOT~SBML_DOT__peg_._1423, 1580__SBML_DOT~SBML_DOT__peg_._2337, 1580__SBML_DOT~SBML_DOT__peg_._1055, 1580__SBML_DOT~SBML_DOT__peg_._2237, 1580__SBML_DOT~SBML_DOT__peg_._785, 1580__SBML_DOT~SBML_DOT__peg_._1005, 1580__SBML_DOT~SBML_DOT__peg_._1296, 1580__SBML_DOT~SBML_DOT__peg_._1231, 1580__SBML_DOT~SBML_DOT__peg_._1232, 1580__SBML_DOT~SBML_DOT__peg_._790, 1580__SBML_DOT~SBML_DOT__peg_._494, 1580__SBML_DOT~SBML_DOT__peg_._2319, 1580__SBML_DOT~SBML_DOT__peg_._1218, 1580__SBML_DOT~SBML_DOT__peg_._1233, 1580__SBML_DOT~SBML_DOT__peg_._1234, 1580__SBML_DOT~SBML_DOT__peg_._289, 1580__SBML_DOT~SBML_DOT__peg_._1673, 1580__SBML_DOT~SBML_DOT__peg_._1092, 1580__SBML_DOT~SBML_DOT__peg_._1083, 1580__SBML_DOT~SBML_DOT__peg_._109, 1580__SBML_DOT~SBML_DOT__peg_._600, 1580__SBML_DOT~SBML_DOT__peg_._601, 1580__SBML_DOT~SBML_DOT__peg_._1753, 1580__SBML_DOT~SBML_DOT__peg_._1675, 1580__SBML_DOT~SBML_DOT__peg_._581, 1580__SBML_DOT~SBML_DOT__peg_._609, 1580__SBML_DOT~SBML_DOT__peg_._1889, 1580__SBML_DOT~SBML_DOT__peg_._2537, 1580__SBML_DOT~SBML_DOT__peg_._650, 1580__SBML_DOT~SBML_DOT__peg_._1282